One subsystem of 2702.152 (emmamglass/bacterialvaginosis_interactions), a genome-scale metabolic model of Gardnerella vaginalis: 12 reactions and 12 genes.
The model file names no subsystems; reactions are grouped by the subsystem or pathway that their identifiers have in BiGG, VMH, KEGG or MetaCyc, so a group may be only a fragment of its pathway.
Identifiers like pmai:CF386_10915 are KEGG genes, often of other species, which seem to stand in for this genome's matching genes.

- Undecaprenylphosphate + UDP-L-Ara4FN + H+ <-> Undecaprenyl phosphate alpha-L-Ara4FN + UDP in the cytosol. Udp-4-Deoxy-4-Formamido-L-Arabinose:Undecaprenyl-Phosphate 4-Deoxy-4-Formamido-L-Arabinosyltransferase (EC 2.4.2.-, 2.7.8.30), encoded by pmai:CF386_10915.
- N-Acetyl-D-glucosamine 6-phosphate + H2O <-> Acetate + D-Glucosamine phosphate in the cytosol. N-Acetyl-D-glucosamine-6-phosphate amidohydrolase (EC 3.5.1.25), encoded by gvh:HMPREF9231_0061.
- H2O + D-Glucosamine phosphate <-> NH3 + 6-O-phosphonato-beta-D-fructofuranose in the cytosol. D-Glucosamine-6-Phosphate Aminohydrolase (Ketol Isomerizing) (EC 3.5.99.6), encoded by gvh:HMPREF9231_0060.
- D-Glucosamine phosphate <-> D-Glucosamine1-phosphate in the cytosol. Phosphoglucosamine Mutase (EC 5.4.2.10), encoded by gvg:HMPREF0421_20430.
- D-Glucosamine1-phosphate + Acetyl-CoA -> CoA + H+ + N-Acetyl-D-glucosamine1-phosphate in the cytosol. Glucosamine-1-Phosphate N-Acetyltransferase (EC 2.3.1.157), encoded by gvh:HMPREF9231_0599.
- N-Acetyl-D-glucosamine1-phosphate + UTP <-> PPi + UDP-N-acetylglucosamine in the cytosol. Udp-N-Acetylglucosamine Diphosphorylase (EC 2.7.7.23), encoded by gvh:HMPREF9231_0599.
- UDP-N-acetylglucosamine + Phosphoenolpyruvate -> UDP-N-acetylglucosamine enolpyruvate + Phosphate in the cytosol. Phosphoenolpyruvate:Udp-N-Acetyl-D-Glucosamine 1-Carboxyvinyl-Transferase (EC 2.5.1.7), encoded by gvh:HMPREF9231_1225.
- UDP-MurNAc + NADP <-> NADPH + H+ + UDP-N-acetylglucosamine enolpyruvate in the cytosol. UDP-N-acetylmuramate:NADP+ oxidoreductase (EC 1.1.1.158, 1.3.1.98), encoded by gvh:HMPREF9231_0227.
- UDP-MurNAc + NAD <-> NADH + H+ + UDP-N-acetylglucosamine enolpyruvate in the cytosol. UDP-N-acetylmuramate:NADP+ oxidoreductase (EC 1.1.1.158, 1.3.1.98), encoded by gvh:HMPREF9231_0227.
- UDP-N-acetylglucosamine <-> UDP-N-acetyl-D-mannosamine in the cytosol. UDP-N-acetyl-D-glucosamine 2-epimerase (EC 5.1.3.14), no gene assigned.
- Chitobiose + H2O <-> 2 N-Acetyl-beta-D-glucosamine in the cytosol. chitobiose N-acetylglucosaminohydrolase (EC 3.2.1.52), encoded by air:NCTC12972_01135 or acel:acsn021_26320 or gdj:Gdia_1396 or vig:BKP57_05100.
- N-Acetyl-D-glucosamine 6-phosphate <-> N-Acetylmannosamine 6-phosphate in the cytosol. N-Acetyl-D-glucosamine 6-phosphate 2-epimerase (EC 5.1.3.9), encoded by gvg:HMPREF0421_20175.

Genes: pmai:CF386_10915, gvh:HMPREF9231_0061, gvh:HMPREF9231_1225, air:NCTC12972_01135, acel:acsn021_26320, gdj:Gdia_1396, vig:BKP57_05100, gvh:HMPREF9231_0227, gvh:HMPREF9231_0060, gvg:HMPREF0421_20175, gvh:HMPREF9231_0599, gvg:HMPREF0421_20430

Subsystem: Amino sugar and nucleotide sugar metabolism